De Novo Triacylglycerol Biosynthesis TG(22:0/a-21:0/i-15:0) (SMP0102654, PW103694)

Organism: Mus musculus
Category: Metabolic

Description
A triglyceride (TG, triacylglycerol, TAG, or triacylglyceride) is an ester derived from glycerol and three fatty acids. Triglycerides are the main constituents of body fat in humans and other animals, as well as vegetable fat. They are also present in the blood to enable the bidirectional transference of adipose fat and blood glucose from the liver, and are a major component of human skin oils (Wikipedia). De novo biosynthesis of triglycerides is also known as the phosphatidic acid pathway, and it is mainly associated with the liver and adipose tissue. All membrane-localized enzymes are coloured dark green in the image. First, dihydroxyacetone phosphate (or glycerone phosphate) from glycolysis is used by the cytosolic enzyme glycerol-3-phosphate dehydrogenase [NAD(+)] to synthesize sn-glycerol 3-phosphate. Second, the mitochondrial outer membrane enzyme glycerol-3-phosphate acyltransferase esterifies an acyl-group to the sn-1 position of sn-glycerol 3-phosphate to form 1-acyl-sn-glycerol 3-phosphate (lysophosphatidic acid or LPA). The next three steps are localized to the endoplasmic reticulum membrane. The enzyme 1-acyl-sn-glycerol-3-phosphate acyltransferase converts LPA into phosphatidic acid (1,2-diacyl-sn-glycerol 3-phosphate) by esterifying an acyl-group to the sn-2 position of the glycerol backbone. Next, magnesium-dependent phosphatidate phosphatase catalyzes the conversion of phosphatidic acid into diacylglycerol. Last, the enzyme diacylglycerol O-acyltransferase synthesizes triacylglycerol from diacylglycerol and a fatty acyl-CoA.

Steps
1. NADH + Dihydroxyacetone phosphate + Hydrogen Ion => NAD + Glycerol 3-phosphate; enzyme: Glycerol-3-phosphate dehydrogenase [NAD(+)], cytoplasmic (Gpd1)
2. Docosanoyl-CoA + Glycerol 3-phosphate => Coenzyme A + LPA(22:0/0:0); enzyme: Glycerol-3-phosphate acyltransferase 1, mitochondrial (Gpam)
3. Transport: LPA(22:0/0:0) [Mitochondrial Outer Membrane] => LPA(22:0/0:0) [Endoplasmic Reticulum Membrane]
4. Anteisoheneicosanoyl-CoA + LPA(22:0/0:0) => Coenzyme A + PA(22:0/a-21:0); enzyme: 1-acyl-sn-glycerol-3-phosphate acyltransferase beta (Agpat2)
5. Water + PA(22:0/a-21:0) => DG(22:0/a-21:0/0:0) + Phosphate; enzyme: Phosphatidate phosphatase LPIN1 (Lpin1)
6. DG(22:0/a-21:0/0:0) + Isopentadecanoyl-CoA => Coenzyme A + TG(22:0/a-21:0/i-15:0); enzyme: Diacylglycerol O-acyltransferase 1 (Dgat1)

Linked pathways
Glycolysis via Dihydroxyacetone phosphate

Proteins
Diacylglycerol O-acyltransferase 1 (Dgat1, Q9Z2A7); Glycerol-3-phosphate acyltransferase 1, mitochondrial (Gpam, Q61586); Phosphatidate phosphatase LPIN1 (Lpin1, Q91ZP3); 1-acyl-sn-glycerol-3-phosphate acyltransferase beta (Agpat2, Q8K3K7); Glycerol-3-phosphate dehydrogenase [NAD(+)], cytoplasmic (Gpd1, P13707)

Metabolites
Anteisoheneicosanoyl-CoA; Coenzyme A; DG(22:0/a-21:0/0:0); Dihydroxyacetone phosphate; Docosanoyl-CoA; Glycerol 3-phosphate; Hydrogen Ion; Isopentadecanoyl-CoA; LPA(22:0/0:0); NAD; NADH; PA(22:0/a-21:0); Phosphate; TG(22:0/a-21:0/i-15:0); Water